Folate Metabolism in an organism or community that the file does not name
Subsystem of SRR9206185.asm1 (Gibbons-Lab/2021_microbiome_course_data), a genome-scale metabolic model of an organism or community that the file does not name. It holds 18 reactions and 19 genes.
The model file names no subsystems; reactions are grouped by the subsystem or pathway that their identifiers have in BiGG, VMH, KEGG or MetaCyc, so a group may be only a fragment of its pathway.

1. Alkaline phosphatase  Dihydroneopterin, EC 3.1.3.1
   2-Amino-4-hydroxy-6-(erythro-1,2,3-trihydroxypropyl)dihydropteridine triphosphate + 3 H2O => Dihydroneopterin + 2 H+ + 3 Phosphate  (cytosol)
   Genes: k141_147_44

2. Folate reductase, EC 1.5.1.3
   Folate + NADPH + H+ => 7,8-Dihydrofolate + NADP+  (cytosol)
   Genes: k141_149_107

3. Formimidoyltransferase cyclodeaminase reversible, EC 4.3.1.4
   5-Formiminotetrahydrofolate + 2 H+ => 5,10-Methenyltetrahydrofolate + Ammonium  (cytosol)
   Genes: k141_119_3

4. Methenyltetrahydrofolate cyclohydrolase, EC 1.5.1.15, 3.5.4.9
   H2O + 5,10-Methenyltetrahydrofolate <=> 10-Formyltetrahydrofolate + H+  (cytosol)
   Genes: k141_119_5 or k141_13_49 or k141_60_71

5. Formyltetrahydrofolate deformylase, EC 3.5.1.10
   10-Formyltetrahydrofolate + H2O => Formate + H+ + 5,6,7,8-Tetrahydrofolate  (cytosol)
   Genes: k141_48_130

6. Formate-tetrahydrofolate ligase, EC 6.3.4.3
   ATP + Formate + 5,6,7,8-Tetrahydrofolate => 10-Formyltetrahydrofolate + ADP + Phosphate  (cytosol)
   Genes: k141_13_49 or k141_60_71

7. Glycine Cleavage System, EC 1.4.4.2, 1.8.1.4, 2.1.2.10
   Glycine + NAD+ + 5,6,7,8-Tetrahydrofolate => CO2 + 5,10-Methylenetetrahydrofolate + NADH + Ammonium  (cytosol)
   Genes: k141_28_4 or (k141_154_6 and k141_28_4 and k141_2_129 and k141_99_72)

8. Methylenetetrahydrofolate dehydrogenase (NADP), EC 1.5.1.5
   5,10-Methylenetetrahydrofolate + NADP+ <=> 5,10-Methenyltetrahydrofolate + NADPH  (cytosol)
   Genes: k141_13_49 or k141_60_71

9. Methenyltetrahydrofolate cyclohydrolase, EC 1.5.1.15, 3.5.4.9
   H2O + 5,10-Methenyltetrahydrofolate => 10-Formyltetrahydrofolate + H+  (cytosol)
   Genes: k141_13_49

10. Tetrahydrofolate aminomethyltransferase, EC 2.1.2.10
   H2O + 5,10-Methenyltetrahydrofolate => 5-Formyltetrahydrofolate + H+  (cytosol)
   Genes: k141_60_70

11. Aminomethyltransferase, EC 2.1.2.10
   5-Formyltetrahydrofolate + H+ => H2O + 5,10-Methenyltetrahydrofolate  (cytosol)
   Genes: k141_154_6

12. 5 formethyltetrahydrofolate cyclo ligase, EC 6.3.3.2
   5-Formyltetrahydrofolate + ATP => ADP + 5,10-Methenyltetrahydrofolate + Phosphate  (cytosol)
   Genes: k141_131_79

13. 5-Formyltetrahydrofolate, EC 2.1.2.5
   5-Formyltetrahydrofolate + L-Glutamate => N-Formyl-L-glutamate + 5,6,7,8-Tetrahydrofolate  (cytosol)
   Genes: k141_119_3

14. Methylenetetrahydrofolate dehydrogenase  NAD, EC 1.5.1.15
   5,10-Methylenetetrahydrofolate + NAD+ => 5,10-Methenyltetrahydrofolate + NADH  (cytosol)
   Genes: k141_13_49 or k141_54_280

15. 5,10-methylenetetrahydrofolate reductase (NADH), EC 1.5.1.20
   2 H+ + 5,10-Methylenetetrahydrofolate + NADH => 5-Methyltetrahydrofolate + NAD+  (cytosol)
   Genes: k141_109_4

16. 5 10 methylenetetrahydrofolatereductase  NADPH, EC 1.5.1.20
   2 H+ + 5,10-Methylenetetrahydrofolate + NADPH => 5-Methyltetrahydrofolate + NADP+  (cytosol)
   Genes: k141_108_85 or k141_109_4

17. 2-amino-4-hydroxy-6-hydroxymethyldihydropteridine diphosphokinase
   2 Amino 4 hydroxy 6 hydroxymethyl 7 8 dihydropteridine + ATP => 2 Amino 4 hydroxy 6 hydroxymethyl 7 8 dihydropteridine diphosphate + AMP + H+  (cytosol)
   Genes: k141_103_143 or k141_52_42 or k141_61_25

18. Dihydropteroate synthase, EC 2.5.1.15
   2 Amino 4 hydroxy 6 hydroxymethyl 7 8 dihydropteridine diphosphate + 4-Aminobenzoate => Dihydropteroate + Diphosphate  (cytosol)
   Genes: k141_103_143